One subsystem of Reduced_model_CF_ZeLa_P4_Bio145 (LewisLabUCSD/iCHO3K), a genome-scale metabolic model of an organism or community that the file does not name: 3 reactions and 3 genes.

reaction | equation | compartment | EC | gene rule | PMID
D-Alanine transport to perixosome | d-alanine [cytosol] => d-alanine [peroxisome] | several | - | - | -
D-Alanine Oxidase (x) | h2o + o2 + d-alanine => pyruvate + hydrogen peroxide + ammonium | peroxisome | 1.4.3.19, 1.4.3.3 | Dao | -
pyruvate peroxisomal transport via proton symport | H+ [cytosol] + pyruvate [cytosol] <=> pyruvate [peroxisome] + H+ [peroxisome] | several | - | Slc16a1 or Slc16a7 | -

Genes: Dao, Slc16a1, Slc16a7

Subsystem: D-ALANINE METABOLISM